One carbon pool by folate in Eisenbergiella tayi
Subsystem of 1432052.0 (lanl/friendlyNets), a genome-scale metabolic model of Eisenbergiella tayi. It holds 9 reactions and 8 genes.
The model file names no subsystems; reactions are grouped by the subsystem or pathway that their identifiers have in BiGG, VMH, KEGG or MetaCyc, so a group may be only a fragment of its pathway.

- 5-Methyltetrahydrofolate + NADP ⇌ 5-10-Methylenetetrahydrofolate + NADPH + H+ in the cytosol. 5-methyltetrahydrofolate:NADP+ oxidoreductase (EC 1.5.1.20), encoded by WP_270560485.1 or WP_044971982.1.
- NADP + 5-10-Methylenetetrahydrofolate ⇌ 5-10-Methenyltetrahydrofolate + NADPH in the cytosol. 5,10-methylenetetrahydrofolate:NADP+ oxidoreductase (EC 1.5.1.5), encoded by WP_069409477.1.
- H2O + 5-10-Methenyltetrahydrofolate ⇌ H+ + 10-Formyltetrahydrofolate in the cytosol. 5,10-Methenyltetrahydrofolate 5-hydrolase(decyclizing) (EC 3.5.4.9), encoded by WP_069409477.1.
- N-Formyl-GAR + 2 H+ + Tetrahydrofolate ⇌ GAR + H2O + 5-10-Methenyltetrahydrofolate in the cytosol. rxn03005 (EC 2.1.2.2), encoded by WP_069155284.1.
- H2O + 5-10-Methenyltetrahydrofolate ⇌ H+ + 5-Formyltetrahydrofolate in the cytosol. S-Aminomethyldihydrolipoylprotein:(6S)-tetrahydrofolate aminomethyltransferase (ammonia-forming) (EC 2.1.2.10), encoded by glyA.
- 5-Formyltetrahydrofolate + ATP → ADP + Phosphate + 5-10-Methenyltetrahydrofolate in the cytosol. 5-Formyltetrahydrofolate cyclo-ligase (ADP-forming) (EC 6.3.3.2), encoded by WP_069152409.1.
- ATP + Formate + Tetrahydrofolate → ADP + Phosphate + 10-Formyltetrahydrofolate in the cytosol. Formate:tetrahydrofolate ligase (ADP-forming) (EC 6.3.4.3), encoded by WP_069409478.1.
- NADP + Tetrahydrofolate ⇌ NADPH + H+ + Dihydrofolate in the cytosol. 5,6,7,8-Tetrahydrofolate:NADP+ oxidoreductase (EC 1.5.1.3), encoded by BLA28_RS12065.
- Dihydrofolate + NADP ⇌ Folate + NADPH + H+ in the cytosol. Dihydrofolate:NADP+ oxidoreductase (EC 1.5.1.3), encoded by BLA28_RS12065.

Genes: WP_270560485.1, WP_044971982.1, WP_069409477.1, WP_069152409.1, WP_069409478.1, WP_069155284.1, glyA, BLA28_RS12065